# Carbon fixation in photosynthetic organisms - Nitrosomonas sp. Is79A3
KEGG pathway nii00710
Organism: Nitrosomonas sp. Is79A3 (Prokaryotes > Bacteria > Betaproteobacteria > Nitrosomonas)
The steps and any description are KEGG's general ones. This genome's genes are matched to them by orthology.
Only part of this genome's gene assignments is listed here.
Class: Metabolism > Energy metabolism

[CAM (Crassulacean acid metabolism), dark (module M00168, complete in this genome)]
(1) Phosphoenolpyruvate + CO2 => Oxaloacetate. Orthophosphate + Oxaloacetate <=> H2O + Phosphoenolpyruvate + CO2 (R00345, EC 4.1.1.31). Catalysed by phosphoenolpyruvate carboxylase: Nit79A3_0126.
(2) Oxaloacetate => (S)-Malate. (S)-Malate + NAD+ <=> Oxaloacetate + NADH + H+ (R00342, EC 1.1.1.37). Catalysed by malate dehydrogenase: Nit79A3_1154.

[Reductive pentose phosphate cycle (Calvin cycle) (module M00165, partly present)]
(1) CO2 + D-Ribulose 1,5-bisphosphate => 3-Phospho-D-glycerate. D-Ribulose 1,5-bisphosphate + CO2 + H2O <=> 2 3-Phospho-D-glycerate (R00024, EC 4.1.1.39). Catalysed by ribulose-bisphosphate carboxylase large chain: Nit79A3_1255, Nit79A3_3235; ribulose-bisphosphate carboxylase small chain: Nit79A3_1254, Nit79A3_3236.
(2) 3-Phospho-D-glycerate => 3-Phospho-D-glyceroyl phosphate. ATP + 3-Phospho-D-glycerate <=> ADP + 3-Phospho-D-glyceroyl phosphate (R01512, EC 2.7.2.3). Catalysed by phosphoglycerate kinase: Nit79A3_0457.
(3) 3-Phospho-D-glyceroyl phosphate => D-Glyceraldehyde 3-phosphate. D-Glyceraldehyde 3-phosphate + Orthophosphate + NAD+ <=> 3-Phospho-D-glyceroyl phosphate + NADH + H+ (R01061, EC 1.2.1.12, 1.2.1.59). Catalysed by glyceraldehyde 3-phosphate dehydrogenase (phosphorylating): Nit79A3_0456; glyceraldehyde-3-phosphate dehydrogenase (NAD(P)+) (phosphorylating): Nit79A3_0299. Alternatively: D-Glyceraldehyde 3-phosphate + Orthophosphate + NADP+ <=> 3-Phospho-D-glyceroyl phosphate + NADPH + H+ (R01063, EC 1.2.1.59). Catalysed by glyceraldehyde-3-phosphate dehydrogenase (NAD(P)+) (phosphorylating): Nit79A3_0299.
(4) D-Glyceraldehyde 3-phosphate <=> Glycerone phosphate (R01015, EC 5.3.1.1). Catalysed by triosephosphate isomerase (TIM): Nit79A3_2935.
(5) D-Glyceraldehyde 3-phosphate + Glycerone phosphate => D-Fructose 1,6-bisphosphate. D-Fructose 1,6-bisphosphate <=> Glycerone phosphate + D-Glyceraldehyde 3-phosphate (R01068, EC 4.1.2.13). Catalysed by fructose-bisphosphate aldolase, class II: Nit79A3_0459, Nit79A3_3239; fructose-bisphosphate aldolase, class I: Nit79A3_2202.
(6) D-Fructose 1,6-bisphosphate => D-Fructose 6-phosphate. Reaction R00762.
(7) D-Fructose 6-phosphate + D-Glyceraldehyde 3-phosphate <=> D-Erythrose 4-phosphate + D-Xylulose 5-phosphate (R01067, EC 2.2.1.1). Catalysed by transketolase: Nit79A3_0455, Nit79A3_2505.
(8) D-Erythrose 4-phosphate + Glycerone phosphate => Sedoheptulose 1,7-bisphosphate. Sedoheptulose 1,7-bisphosphate <=> Glycerone phosphate + D-Erythrose 4-phosphate (R01829, EC 4.1.2.13). Catalysed by fructose-bisphosphate aldolase, class II: Nit79A3_0459, Nit79A3_3239; fructose-bisphosphate aldolase, class I: Nit79A3_2202.
(9) From the product of step 7: D-Erythrose 4-phosphate + D-Fructose 6-phosphate => Sedoheptulose 7-phosphate + D-Glyceraldehyde 3-phosphate. Sedoheptulose 7-phosphate + D-Glyceraldehyde 3-phosphate <=> D-Erythrose 4-phosphate + D-Fructose 6-phosphate (R08575, EC 2.2.1.2). Catalysed by transaldolase: Nit79A3_0027.
(10) From the product of step 8: Sedoheptulose 1,7-bisphosphate => Sedoheptulose 7-phosphate. Reaction R01845.
(11) Sedoheptulose 7-phosphate + D-Glyceraldehyde 3-phosphate <=> D-Ribose 5-phosphate + D-Xylulose 5-phosphate (R01641, EC 2.2.1.1). Catalysed by transketolase: Nit79A3_0455, Nit79A3_2505.
(12) D-Ribose 5-phosphate <=> D-Ribulose 5-phosphate (R01056, EC 5.3.1.6). Catalysed by ribose 5-phosphate isomerase A: Nit79A3_0176.
(13) From the product of step 11: D-Xylulose 5-phosphate => D-Ribulose 5-phosphate. D-Ribulose 5-phosphate <=> D-Xylulose 5-phosphate (R01529, EC 5.1.3.1). Catalysed by ribulose-phosphate 3-epimerase: Nit79A3_1697.
(14) D-Ribulose 5-phosphate => D-Ribulose 1,5-bisphosphate. ATP + D-Ribulose 5-phosphate <=> ADP + D-Ribulose 1,5-bisphosphate (R01523, EC 2.7.1.19). Catalysed by phosphoribulokinase: Nit79A3_1303.

[Further reactions]
(S)-Malate <=> Pyruvate + CO2. (S)-Malate + NADP+ <=> Pyruvate + CO2 + NADPH + H+ (R00216, EC 1.1.1.40). Catalysed by malate dehydrogenase (oxaloacetate-decarboxylating)(NADP+): Nit79A3_2031.

[Modules complete in this genome]
CAM (Crassulacean acid metabolism), dark (M00168)
